Bile acid metabolism in Klebsiella pneumoniae subsp pneumoniae KPNIH18
Subsystem of AGORA2 Klebsiella pneumoniae subsp pneumoniae KPNIH18, a genome-scale metabolic model of Klebsiella pneumoniae subsp pneumoniae KPNIH18, version 2.01. It holds 3 reactions and 4 genes.
Reactions are grouped by the subsystem they have in other AGORA2 strains.

1. Glycodeoxycholate hydrolysis by bile salt hydrolase (EC 3.5.1.24), periplasmatic (GDCABSHepp)
   Glycodeoxycholic Acid + H2O → deoxycholic acid + Glycine + H+  (periplasm)

2. rxn03289 (HC01459OR)
   3alpha,7alpha,12alpha,24-Tetrahydroxy-5beta-cholestanoyl-CoA + NAD+ ⇌ 3alpha,7alpha,12alpha-trihydroxy-24-oxo-5beta-cholestan-26-oyl-CoA(4-) + H+ + NADH  (cytoplasm)
   Genes: KPNIH18_RS26685 or KPNIH18_RS05695 or WP_071526697.1 or KPNIH18_RS12415

3. Taurodeoxycholate hydrolysis by bile salt hydrolase (EC 3.5.1.24), periplasmatic (TDCABSHepp)
   H2O + Taurodeoxycholic acid → deoxycholic acid + Taurine  (periplasm)

Genes: KPNIH18_RS26685, KPNIH18_RS05695, WP_071526697.1, KPNIH18_RS12415